A KEGG organism pathway
Organism: Allobosea sp. RAC05 (Prokaryotes > Bacteria > Alphaproteobacteria > Allobosea)
The steps and any description are KEGG's general ones. This genome's genes are matched to them by orthology.

[Interactions and regulation (reference wiring, genes placed by orthology)]
BSY19_701 [crp]/BSY19_93 [crp] induces expression of BSY19_4222 [zur].

[Genes]
hfq (BSY19_2707): RNA chaperone Hfq [K03666]
trpE (BSY19_2925): anthranilate synthase component I [K01657; EC 4.1.3.27]
BSY19_2558: glutamine amidotransferase of anthranilate synthase/aminodeoxychorismate synthase family protein [K01658; EC 4.1.3.27]
BSY19_1970: 3-deoxy-7-phosphoheptulonate synthase [K01626; EC 2.5.1.54]
BSY19_2654: phenazine biosynthesis, PhzF family protein [K06998; EC 5.3.3.17]
BSY19_3464: phenazine biosynthesis, PhzF family protein [K06998; EC 5.3.3.17]
BSY19_1312: hypothetical protein [K07667]
BSY19_2322: bacterial extracellular solute-binding family protein [K02055]
BSY19_2334: bacterial extracellular solute-binding family protein [K02055]
BSY19_3799: bacterial extracellular solute-binding family protein [K02055]
BSY19_4597: Tat (twin-arginine translocation) pathway signal sequence domain protein [K02055]
BSY19_3888: bacterial extracellular solute-binding family protein [K02055]
BSY19_917: bacterial extracellular solute-binding family protein [K02055]
BSY19_2719: bacterial extracellular solute-binding family protein [K02055]
BSY19_193: bacterial extracellular solute-binding family protein [K02055]
BSY19_2055: bacterial extracellular solute-binding family protein [K02055]
BSY19_738: bacterial extracellular solute-binding family protein [K02055]
BSY19_2324: binding--dependent transport system inner membrane component family protein [K02053]
BSY19_2331: binding--dependent transport system inner membrane component family protein [K02053]
BSY19_3797: binding--dependent transport system inner membrane component family protein [K02053]
BSY19_4595: binding--dependent transport system inner membrane component family protein [K02053]
BSY19_3885: binding--dependent transport system inner membrane component family protein [K02053]
BSY19_920: binding--dependent transport system inner membrane component family protein [K02053]
BSY19_2721: binding--dependent transport system inner membrane component family protein [K02053]
BSY19_187: binding--dependent transport system inner membrane component family protein [K02053]
BSY19_741: binding--dependent transport system inner membrane component family protein [K02053]
BSY19_2057: binding--dependent transport system inner membrane component family protein [K02053]
BSY19_4084: binding--dependent transport system inner membrane component family protein [K02053]
BSY19_2323: binding--dependent transport system inner membrane component family protein [K02054]
BSY19_2332: binding--dependent transport system inner membrane component family protein [K02054]
BSY19_3800: binding--dependent transport system inner membrane component family protein [K02054]
BSY19_4598: binding--dependent transport system inner membrane component family protein [K02054]
BSY19_3886: binding--dependent transport system inner membrane component family protein [K02054]
BSY19_919: binding--dependent transport system inner membrane component family protein [K02054]
BSY19_2720: binding--dependent transport system inner membrane component family protein [K02054]
BSY19_188: binding--dependent transport system inner membrane component family protein [K02054]
BSY19_740: binding--dependent transport system inner membrane component family protein [K02054]
BSY19_4085: binding--dependent transport system inner membrane component family protein [K02054]
BSY19_2321: ABC transporter family protein [K02052]
BSY19_2333: ABC transporter family protein [K02052]
BSY19_3798: ABC transporter family protein [K02052]
BSY19_4596: ABC transporter family protein [K02052]
BSY19_3887: polyamine ABC transporter, ATP-binding family protein [K02052]
BSY19_918: ABC transporter family protein [K02052]
BSY19_2716: polyamine ABC transporter, ATP-binding family protein [K02052]
BSY19_2056: ABC transporter family protein [K02052]
BSY19_739: ABC transporter family protein [K02052]
BSY19_2426: periplasmic binding domain protein [K01999]
BSY19_2968: periplasmic binding domain protein [K01999]
BSY19_3908: periplasmic binding domain protein [K01999]
BSY19_1796: periplasmic binding domain protein [K01999]
BSY19_1067: periplasmic binding domain protein [K01999]
BSY19_1280: Tat (twin-arginine translocation) pathway signal sequence domain protein [K01999]
BSY19_2722: periplasmic binding domain protein [K01999]
BSY19_3330: ABC transporter, substrate binding protein [K01999]
BSY19_2761: periplasmic binding domain protein [K01999]
BSY19_87: periplasmic binding family protein [K01999]
BSY19_2038: periplasmic binding domain protein [K01999]
BSY19_2075: receptor ligand binding region family protein [K01999]
BSY19_850: periplasmic binding domain protein [K01999]
BSY19_2153: receptor ligand binding region family protein [K01999]
BSY19_1054: receptor ligand binding region family protein [K01999]
BSY19_2424: branched-chain amino acid transport system / permease component family protein [K01997]
BSY19_2967: branched-chain amino acid transport system / permease component family protein [K01997]
BSY19_3907: branched-chain amino acid transport system / permease component family protein [K01997]
BSY19_1795: branched-chain amino acid transport system / permease component family protein [K01997]
BSY19_1053: branched-chain amino acid transport system / permease component family protein [K01997]
BSY19_1068: branched-chain amino acid transport system / permease component family protein [K01997]
BSY19_1279: branched-chain amino acid transport system / permease component family protein [K01997]
BSY19_2723: branched-chain amino acid transport system / permease component family protein [K01997]
BSY19_3325: branched-chain amino acid transport system / permease component family protein [K01997]
BSY19_2762: branched-chain amino acid transport system / permease component family protein [K01997]
BSY19_89: branched-chain amino acid transport system / permease component family protein [K01997]
BSY19_2037: branched-chain amino acid transport system / permease component family protein [K01997]
BSY19_2076: branched-chain amino acid transport system / permease component family protein [K01997]
BSY19_851: branched-chain amino acid transport system / permease component family protein [K01997]
BSY19_2152: branched-chain amino acid transport system / permease component family protein [K01997]
BSY19_2194: branched-chain amino acid transport system / permease component family protein [K01997]
urtE (BSY19_1278): urea ABC transporter, ATP-binding protein UrtE [K01995]
BSY19_3906: branched-chain amino acid transport system / permease component family protein [K01998]
BSY19_1069: branched-chain amino acid transport system / permease component family protein [K01995]
BSY19_3326: branched-chain amino acid transport system / permease component family protein [K01998]
BSY19_2763: branched-chain amino acid transport system / permease component family protein [K01998]
BSY19_2036: branched-chain amino acid transport system / permease component family protein [K01998]
BSY19_2077: branched-chain amino acid transport system / permease component family protein [K01998]
BSY19_1052: branched-chain amino acid transport system / permease component family protein [K01998]
BSY19_88: branched-chain amino acid transport system / permease component family protein [K01998]
BSY19_852: branched-chain amino acid transport system / permease component family protein [K01998]
BSY19_2151: branched-chain amino acid transport system / permease component family protein [K01998]
BSY19_2423: branched-chain amino acid transport system / permease component family protein [K01998]
BSY19_1794: branched-chain amino acid transport system / permease component family protein [K01998]
BSY19_2724: branched-chain amino acid transport system / permease component family protein [K01998]
BSY19_2422: ABC transporter family protein [K01995]
BSY19_2966: ABC transporter family protein [K01995]
BSY19_3905: ABC transporter family protein [K01995]
BSY19_1793: ABC transporter family protein [K01995]
BSY19_1051: ABC transporter family protein [K01995]
BSY19_2725: ABC transporter family protein [K01995]
BSY19_3327: ABC transporter family protein [K01995]
BSY19_2764: ABC transporter family protein [K01995]
BSY19_90: ABC transporter family protein [K01995]
BSY19_2035: ABC transporter family protein [K01995]
BSY19_2073: ABC transporter family protein [K01995]
BSY19_848: ABC transporter family protein [K01995]
BSY19_2150: ABC transporter family protein [K01995]
BSY19_2726: ABC transporter family protein [K01996]
BSY19_3328: ABC transporter family protein [K01996]
BSY19_2765: ABC transporter family protein [K01996]
BSY19_2034: ABC transporter family protein [K01996]
BSY19_2074: ABC transporter family protein [K01996]
BSY19_1050: ABC transporter family protein [K01996]
BSY19_1070: ABC transporter family protein [K01996]
BSY19_86: ABC transporter family protein [K01996]
BSY19_849: ABC transporter family protein [K01996]
BSY19_2149: ABC transporter family protein [K01996]
BSY19_2965: ABC transporter family protein [K01996]
BSY19_3904: ABC transporter family protein [K01996]
BSY19_1792: ABC transporter family protein [K01996]
BSY19_5360: enoyl-CoA hydratase/isomerase family protein [K13816]
BSY19_4757: enoyl-CoA hydratase/isomerase family protein [K13816]
BSY19_1330: enoyl-CoA hydratase/isomerase family protein [K13816]
BSY19_5408: putative Ig domain protein [K20276]
BSY19_3713: AMP-binding enzyme family protein [K01897; EC 6.2.1.3]
BSY19_91: AMP-binding enzyme family protein [K01897; EC 6.2.1.3]
BSY19_2080: AMP-binding enzyme family protein [K01897; EC 6.2.1.3]
BSY19_381: AMP-binding enzyme family protein [K01897; EC 6.2.1.3]
BSY19_3742: response regulator [K13815]
BSY19_701: cyclic nucleotide-binding domain protein [K10914]
BSY19_93: crp-like helix-turn-helix domain protein [K10914]
BSY19_4222: ferric uptake regulator family protein [K09823]
BSY19_3844: GTP cyclohydrolase II family protein [K01497; EC 3.5.4.25]
ribD (BSY19_2206): riboflavin biosynthesis protein RibD [K11752; EC 3.5.4.26, 1.1.1.193]
BSY19_1806: bacterial extracellular solute-binding s, 5 Middle family protein [K15580]
BSY19_2313: bacterial extracellular solute-binding s, 5 Middle family protein [K02035]
BSY19_4587: bacterial extracellular solute-binding s, 5 Middle family protein [K02035]
BSY19_3012: bacterial extracellular solute-binding s, 5 Middle family protein [K02035]
BSY19_2449: bacterial extracellular solute-binding s, 5 Middle family protein [K02035]
BSY19_3915: bacterial extracellular solute-binding s, 5 Middle family protein [K02035]
BSY19_3936: bacterial extracellular solute-binding s, 5 Middle family protein [K02035]
BSY19_3956: bacterial extracellular solute-binding s, 5 Middle family protein [K02035]
BSY19_1722: bacterial extracellular solute-binding s, 5 Middle family protein [K02035]
BSY19_1749: bacterial extracellular solute-binding s, 5 Middle family protein [K02035]
BSY19_4011: bacterial extracellular solute-binding s, 5 Middle family protein [K02035]
BSY19_1762: bacterial extracellular solute-binding s, 5 Middle family protein [K02035]
BSY19_4014: bacterial extracellular solute-binding s, 5 Middle family protein [K02035]
BSY19_957: bacterial extracellular solute-binding s, 5 Middle family protein [K02035]
BSY19_1422: bacterial extracellular solute-binding s, 5 Middle family protein [K02035]
BSY19_1436: bacterial extracellular solute-binding s, 5 Middle family protein [K02035]
BSY19_4207: bacterial extracellular solute-binding s, 5 Middle family protein [K02035]
BSY19_97: bacterial extracellular solute-binding s, 5 Middle family protein [K02035]
BSY19_2866: bacterial extracellular solute-binding s, 5 Middle family protein [K02035]
BSY19_651: bacterial extracellular solute-binding s, 5 Middle family protein [K02035]
BSY19_688: Tat (twin-arginine translocation) pathway signal sequence domain protein [K02035]
BSY19_2083: bacterial extracellular solute-binding s, 5 Middle family protein [K02035]
BSY19_2904: bacterial extracellular solute-binding s, 5 Middle family protein [K02035]
BSY19_768: bacterial extracellular solute-binding s, 5 Middle family protein [K02035]
BSY19_3615: bacterial extracellular solute-binding s, 5 Middle family protein [K02035]
BSY19_3622: bacterial extracellular solute-binding s, 5 Middle family protein [K02035]
BSY19_786: bacterial extracellular solute-binding s, 5 Middle family protein [K02035]
BSY19_2439: bacterial extracellular solute-binding s, 5 Middle family protein [K02035]
BSY19_2440: Tat (twin-arginine translocation) pathway signal sequence domain protein [K02035]
BSY19_1706: bacterial extracellular solute-binding s, 5 Middle family protein [K02035]
BSY19_2574: bacterial extracellular solute-binding s, 5 Middle family protein [K02035]
BSY19_2575: bacterial extracellular solute-binding s, 5 Middle family protein [K02035]
BSY19_1388: bacterial extracellular solute-binding s, 5 Middle family protein [K02035]
BSY19_2312: binding--dependent transport system inner membrane component family protein [K02033]
BSY19_4588: binding--dependent transport system inner membrane component family protein [K02033]
BSY19_3013: binding--dependent transport system inner membrane component family protein [K02033]
BSY19_2438: binding--dependent transport system inner membrane component family protein [K02033]
BSY19_2448: binding--dependent transport system inner membrane component family protein [K02033]
BSY19_3916: binding--dependent transport system inner membrane component family protein [K02033]
BSY19_3955: binding--dependent transport system inner membrane component family protein [K02033]
BSY19_1750: binding--dependent transport system inner membrane component family protein [K02033]
BSY19_2576: binding--dependent transport system inner membrane component family protein [K02033]
BSY19_4008: binding--dependent transport system inner membrane component family protein [K02033]
BSY19_1761: binding--dependent transport system inner membrane component family protein [K02033]
BSY19_4016: binding--dependent transport system inner membrane component family protein [K02033]
BSY19_958: binding--dependent transport system inner membrane component family protein [K02033]
BSY19_1423: binding--dependent transport system inner membrane component family protein [K02033]
BSY19_1437: binding--dependent transport system inner membrane component family protein [K02033]
BSY19_4206: binding--dependent transport system inner membrane component family protein [K02033]
BSY19_2864: binding--dependent transport system inner membrane component family protein [K02033]
BSY19_654: binding--dependent transport system inner membrane component family protein [K02033]
BSY19_2084: binding--dependent transport system inner membrane component family protein [K02033]
BSY19_769: binding--dependent transport system inner membrane component family protein [K02033]
BSY19_3621: binding--dependent transport system inner membrane component family protein [K02033]
gsiC (BSY19_1386): glutathione transport system permease protein gsiC [K02033]
BSY19_3614: binding--dependent transport system inner membrane component family protein [K02033]
BSY19_687: binding--dependent transport system inner membrane component family protein [K02033]
BSY19_2311: binding--dependent transport system inner membrane component family protein [K02034]
BSY19_4589: binding--dependent transport system inner membrane component family protein [K02034]
BSY19_3014: binding--dependent transport system inner membrane component family protein [K02034]
BSY19_2437: binding--dependent transport system inner membrane component family protein [K02034]
BSY19_2447: binding--dependent transport system inner membrane component family protein [K02034]
BSY19_3917: binding--dependent transport system inner membrane component family protein [K02034]
BSY19_3954: binding--dependent transport system inner membrane component family protein [K02034]
BSY19_1751: binding--dependent transport system inner membrane component family protein [K02034]
BSY19_2577: binding--dependent transport system inner membrane component family protein [K02034]
BSY19_4007: binding--dependent transport system inner membrane component family protein [K02034]
BSY19_1760: binding--dependent transport system inner membrane component family protein [K02034]
BSY19_4015: binding--dependent transport system inner membrane component family protein [K02034]
BSY19_959: binding--dependent transport system inner membrane component family protein [K02034]
BSY19_1424: binding--dependent transport system inner membrane component family protein [K02034]
BSY19_1438: binding--dependent transport system inner membrane component family protein [K02034]
BSY19_4205: binding--dependent transport system inner membrane component family protein [K02034]
BSY19_2865: binding--dependent transport system inner membrane component family protein [K02034]
BSY19_655: binding--dependent transport system inner membrane component family protein [K02034]
BSY19_686: binding--dependent transport system inner membrane component family protein [K02034]
BSY19_2085: binding--dependent transport system inner membrane component family protein [K02034]
BSY19_770: binding--dependent transport system inner membrane component family protein [K02034]
BSY19_3613: binding--dependent transport system inner membrane component family protein [K02034]
BSY19_3620: binding--dependent transport system inner membrane component family protein [K02034]
BSY19_1387: binding--dependent transport system inner membrane component family protein [K02034]
nikE (BSY19_2310): nickel import ATP-binding protein NikE [K02031]
nikE (BSY19_4586): nickel import ATP-binding protein NikE [K02031]
nikE (BSY19_2446): nickel import ATP-binding protein NikE [K02031]
nikE (BSY19_3015): nickel import ATP-binding protein NikE [K02031]
nikE (BSY19_3953): nickel import ATP-binding protein NikE [K02031]
BSY19_961: ABC transporter family protein [K02031]
nikE (BSY19_4204): nickel import ATP-binding protein NikE [K02031]
nikE (BSY19_685): nickel import ATP-binding protein NikE [K02031]
nikE (BSY19_2086): nickel import ATP-binding protein NikE [K02031]
nikE (BSY19_3612): nickel import ATP-binding protein NikE [K02031]
BSY19_772: hypothetical protein [K02031]
BSY19_1425: ABC transporter family protein [K02031]
BSY19_1439: hypothetical protein [K02031]
BSY19_4010: hypothetical protein [K02031]
BSY19_2435: hypothetical protein [K02031]
BSY19_2579: hypothetical protein [K02031]
nikE (BSY19_656): nickel import ATP-binding protein NikE [K02031]
BSY19_4009: hypothetical protein [K02032]
BSY19_2578: hypothetical protein [K02032]
yidC (BSY19_445): membrane protein insertase [K03217]
secD (BSY19_3057): export membrane protein SecD [K12257]
secE (BSY19_3170): preprotein translocase, SecE subunit [K03073]
secG (BSY19_2922): preprotein translocase, SecG subunit [K03075]
secY (BSY19_3136): preprotein translocase, SecY subunit [K03076]
yajC (BSY19_3058): preprotein translocase, YajC subunit [K03210]
secA (BSY19_20): preprotein translocase, SecA subunit [K03070; EC 7.4.2.8]
ftsY (BSY19_265): signal recognition particle-docking protein FtsY [K03110]
secB (BSY19_308): protein-export chaperone SecB [K03071]
ffh (BSY19_3703): signal recognition particle protein [K03106; EC 3.6.5.4]

Name of this pathway: Quorum sensing - Allobosea sp. RAC05
KEGG pathway bos02024
Class: Cellular Processes > Cellular community - prokaryotes
